# Biosynthesis of amino acids - Dysosmobacter welbionis
KEGG pathway obj01230
Organism: Dysosmobacter welbionis (Prokaryotes > Bacteria > Clostridia > Dysosmobacter)
Genes are placed on KEGG's reference pathway by orthology. The organism may not use every step.
Class: Pathway map

Threonine biosynthesis, aspartate => homoserine => threonine (module M00018, complete in this genome)
1. L-Aspartate => 4-Phospho-L-aspartate. ATP + L-Aspartate <=> ADP + 4-Phospho-L-aspartate (R00480, EC 2.7.2.4). Catalysed by aspartate kinase: EIO64_17125.
2. 4-Phospho-L-aspartate => L-Aspartate 4-semialdehyde. L-Aspartate 4-semialdehyde + Orthophosphate + NADP+ <=> 4-Phospho-L-aspartate + NADPH + H+ (R02291, EC 1.2.1.11). Catalysed by aspartate-semialdehyde dehydrogenase: asd (EIO64_18155).
3. L-Aspartate 4-semialdehyde => L-Homoserine. L-Homoserine + NAD+ <=> L-Aspartate 4-semialdehyde + NADH + H+ (R01773, EC 1.1.1.3). Catalysed by homoserine dehydrogenase: EIO64_16595, EIO64_17120. Alternatively: L-Homoserine + NADP+ <=> L-Aspartate 4-semialdehyde + NADPH + H+ (R01775, EC 1.1.1.3). Catalysed by homoserine dehydrogenase: EIO64_16595, EIO64_17120.
4. L-Homoserine => O-Phospho-L-homoserine. ATP + L-Homoserine <=> ADP + O-Phospho-L-homoserine (R01771, EC 2.7.1.39). Catalysed by phosphoserine / homoserine phosphotransferase: thrH (EIO64_17430).
5. O-Phospho-L-homoserine => L-Threonine. O-Phospho-L-homoserine + H2O <=> L-Threonine + Orthophosphate (R01466, EC 4.2.3.1). Catalysed by threonine synthase: thrC (EIO64_01110), EIO64_16375.

Ornithine biosynthesis, glutamate => ornithine (module M00028, complete in this genome)
1. L-Glutamate => N-Acetyl-L-glutamate. Acetyl-CoA + L-Glutamate <=> CoA + N-Acetyl-L-glutamate (R00259, EC 2.3.1.1). Catalysed by glutamate N-acetyltransferase / amino-acid N-acetyltransferase: argJ (EIO64_12010).
2. N-Acetyl-L-glutamate => N-Acetyl-L-glutamate 5-phosphate. ATP + N-Acetyl-L-glutamate <=> ADP + N-Acetyl-L-glutamate 5-phosphate (R02649, EC 2.7.2.8). Catalysed by acetylglutamate kinase: argB (EIO64_12015).
3. N-Acetyl-L-glutamate 5-phosphate => N-Acetyl-L-glutamate 5-semialdehyde. N-Acetyl-L-glutamate 5-semialdehyde + Orthophosphate + NADP+ <=> N-Acetyl-L-glutamate 5-phosphate + NADPH + H+ (R03443, EC 1.2.1.38). Catalysed by N-acetyl-gamma-glutamyl-phosphate reductase: argC (EIO64_12005).
4. N-Acetyl-L-glutamate 5-semialdehyde => N-Acetylornithine. N-Acetylornithine + 2-Oxoglutarate <=> N-Acetyl-L-glutamate 5-semialdehyde + L-Glutamate (R02283, EC 2.6.1.11). Catalysed by acetylornithine/N-succinyldiaminopimelate aminotransferase: EIO64_12020.
5. N-Acetylornithine => L-Ornithine. N-Acetylornithine + L-Glutamate <=> L-Ornithine + N-Acetyl-L-glutamate (R02282, EC 2.3.1.35). Catalysed by glutamate N-acetyltransferase / amino-acid N-acetyltransferase: argJ.

Pentose phosphate pathway, non-oxidative phase, fructose-6P => ribose-5P (module M00007, complete in this genome)
1. D-Fructose 6-phosphate + D-Glyceraldehyde 3-phosphate <=> D-Erythrose 4-phosphate + D-Xylulose 5-phosphate (R01067, EC 2.2.1.1). Catalysed by transketolase: EIO64_02850, EIO64_02855, EIO64_07870.
2. D-Erythrose 4-phosphate + D-Fructose 6-phosphate <=> Sedoheptulose 7-phosphate + D-Glyceraldehyde 3-phosphate. Sedoheptulose 7-phosphate + D-Glyceraldehyde 3-phosphate <=> D-Erythrose 4-phosphate + D-Fructose 6-phosphate (R08575, EC 2.2.1.2). Catalysed by transaldolase: EIO64_00785.
3. Sedoheptulose 7-phosphate + D-Glyceraldehyde 3-phosphate <=> D-Ribose 5-phosphate + D-Xylulose 5-phosphate (R01641, EC 2.2.1.1). Catalysed by transketolase: EIO64_02850, EIO64_02855, EIO64_07870.
4. D-Xylulose 5-phosphate <=> D-Ribulose 5-phosphate. D-Ribulose 5-phosphate <=> D-Xylulose 5-phosphate (R01529, EC 5.1.3.1). Catalysed by ribulose-phosphate 3-epimerase: rpe (EIO64_10600).
5. D-Ribulose 5-phosphate <=> D-Ribose 5-phosphate. D-Ribose 5-phosphate <=> D-Ribulose 5-phosphate (R01056, EC 5.3.1.6). Catalysed by ribose 5-phosphate isomerase B: rpiB (EIO64_07165).

Serine biosynthesis, glycerate-3P => serine (module M00020, complete in this genome)
1. 3-Phospho-D-glycerate <=> 3-Phosphonooxypyruvate. 3-Phospho-D-glycerate + NAD+ <=> 3-Phosphonooxypyruvate + NADH + H+ (R01513, EC 1.1.1.95). Catalysed by D-3-phosphoglycerate dehydrogenase / 2-oxoglutarate reductase: EIO64_03245, EIO64_04060, EIO64_08665, EIO64_11945.
2. 3-Phosphonooxypyruvate <=> O-Phospho-L-serine. O-Phospho-L-serine + 2-Oxoglutarate <=> 3-Phosphonooxypyruvate + L-Glutamate (R04173, EC 2.6.1.52). Catalysed by phosphoserine aminotransferase: serC (EIO64_03240).
3. O-Phospho-L-serine => L-Serine. O-Phospho-L-serine + H2O <=> L-Serine + Orthophosphate (R00582, EC 3.1.3.3). Catalysed by phosphoserine / homoserine phosphotransferase: thrH.

Proline biosynthesis, glutamate => proline (module M00015, complete in this genome)
1. L-Glutamate => L-Glutamyl 5-phosphate. ATP + L-Glutamate <=> ADP + L-Glutamyl 5-phosphate (R00239, EC 2.7.2.11). Catalysed by glutamate 5-kinase: proB (EIO64_03155).
2. L-Glutamyl 5-phosphate => L-Glutamate 5-semialdehyde. L-Glutamate 5-semialdehyde + Orthophosphate + NADP+ <=> L-Glutamyl 5-phosphate + NADPH + H+ (R03313, EC 1.2.1.41). Catalysed by glutamate-5-semialdehyde dehydrogenase: EIO64_03160.
3. L-Glutamate 5-semialdehyde => (S)-1-Pyrroline-5-carboxylate. L-Glutamate 5-semialdehyde <=> (S)-1-Pyrroline-5-carboxylate + H2O (R03314). Non-enzymatic.
4. (S)-1-Pyrroline-5-carboxylate => L-Proline. L-Proline + NADP+ <=> (S)-1-Pyrroline-5-carboxylate + NADPH + H+ (R01251, EC 1.5.1.2). Catalysed by pyrroline-5-carboxylate reductase: proC (EIO64_03170).

Arginine biosynthesis, ornithine => arginine (module M00844, complete in this genome)
1. Carbamoyl phosphate + L-Ornithine => L-Citrulline. Carbamoyl phosphate + L-Ornithine <=> Orthophosphate + L-Citrulline (R01398, EC 2.1.3.3). Catalysed by ornithine carbamoyltransferase: argF (EIO64_07270), argF (EIO64_12025).
2. L-Citrulline + L-Aspartate => N-(L-Arginino)succinate. ATP + L-Citrulline + L-Aspartate <=> AMP + Diphosphate + N-(L-Arginino)succinate (R01954, EC 6.3.4.5). Catalysed by argininosuccinate synthase: EIO64_11995.
3. N-(L-Arginino)succinate => L-Arginine + Fumarate. N-(L-Arginino)succinate <=> Fumarate + L-Arginine (R01086, EC 4.3.2.1). Catalysed by argininosuccinate lyase: argH (EIO64_12000).

Cysteine biosynthesis, serine => cysteine (module M00021, complete in this genome)
1. L-Serine => O-Acetyl-L-serine. L-Serine + Acetyl-CoA <=> O-Acetyl-L-serine + CoA (R00586, EC 2.3.1.30). Catalysed by serine O-acetyltransferase: cysE (EIO64_05950).
2. O-Acetyl-L-serine + Hydrogen sulfide => L-Cysteine. O-Acetyl-L-serine + Hydrogen sulfide <=> L-Cysteine + Acetate (R00897, EC 2.5.1.47). Catalysed by cysteine synthase: EIO64_16365.

Valine/isoleucine biosynthesis, pyruvate => valine / 2-oxobutanoate => isoleucine (module M00019, partly present)
1. Pyruvate => (S)-2-Acetolactate. Reaction R00226. No gene is listed for this step.
2. (S)-2-Acetolactate <=> 3-Hydroxy-3-methyl-2-oxobutanoic acid (R05071, EC 1.1.1.86). Catalysed by ketol-acid reductoisomerase: ilvC (EIO64_09580).
3. 3-Hydroxy-3-methyl-2-oxobutanoic acid => (R)-2,3-Dihydroxy-3-methylbutanoate. (R)-2,3-Dihydroxy-3-methylbutanoate + NADP+ <=> 3-Hydroxy-3-methyl-2-oxobutanoic acid + NADPH + H+ (R04440, EC 1.1.1.86). Catalysed by ketol-acid reductoisomerase: ilvC.
- Alternative to steps 2-3: (S)-2-Acetolactate => (R)-2,3-Dihydroxy-3-methylbutanoate. (R)-2,3-Dihydroxy-3-methylbutanoate + NADP+ <=> (S)-2-Acetolactate + NADPH + H+ (R04439, EC 1.1.1.86). Catalysed by ketol-acid reductoisomerase: ilvC.
4. (R)-2,3-Dihydroxy-3-methylbutanoate => 3-Methyl-2-oxobutanoic acid. (R)-2,3-Dihydroxy-3-methylbutanoate <=> 3-Methyl-2-oxobutanoic acid + H2O (R04441, EC 4.2.1.9). Catalysed by dihydroxy-acid dehydratase: EIO64_08575, ilvD (EIO64_09575).
5. 3-Methyl-2-oxobutanoic acid <=> L-Valine. L-Valine + 2-Oxoglutarate <=> 3-Methyl-2-oxobutanoic acid + L-Glutamate (R01214, EC 2.6.1.42). Catalysed by branched-chain amino acid aminotransferase: EIO64_10875.
6. New starting compound: 2-Oxobutanoate => (S)-2-Aceto-2-hydroxybutanoate. Reaction R08648. No gene is listed for this step.
7. (S)-2-Aceto-2-hydroxybutanoate <=> (R)-3-Hydroxy-3-methyl-2-oxopentanoate (R05069, EC 1.1.1.86). Catalysed by ketol-acid reductoisomerase: ilvC.
8. (R)-3-Hydroxy-3-methyl-2-oxopentanoate => (R)-2,3-Dihydroxy-3-methylpentanoate. (R)-2,3-Dihydroxy-3-methylpentanoate + NADP+ <=> (R)-3-Hydroxy-3-methyl-2-oxopentanoate + NADPH + H+ (R05068, EC 1.1.1.86). Catalysed by ketol-acid reductoisomerase: ilvC.
9. (R)-2,3-Dihydroxy-3-methylpentanoate => (S)-3-Methyl-2-oxopentanoic acid. (R)-2,3-Dihydroxy-3-methylpentanoate <=> (S)-3-Methyl-2-oxopentanoic acid + H2O (R05070, EC 4.2.1.9). Catalysed by dihydroxy-acid dehydratase: EIO64_08575, ilvD.
10. (S)-3-Methyl-2-oxopentanoic acid <=> L-Isoleucine. L-Isoleucine + 2-Oxoglutarate <=> (S)-3-Methyl-2-oxopentanoic acid + L-Glutamate (R02199, EC 2.6.1.42). Catalysed by branched-chain amino acid aminotransferase: EIO64_10875.

Histidine biosynthesis, PRPP => histidine (module M00026, partly present)
1. 5-Phospho-alpha-D-ribose 1-diphosphate => 1-(5-Phospho-D-ribosyl)-ATP. 1-(5-Phospho-D-ribosyl)-ATP + Diphosphate <=> ATP + 5-Phospho-alpha-D-ribose 1-diphosphate (R01071, EC 2.4.2.17). Catalysed by ATP phosphoribosyltransferase: EIO64_06450.
2. 1-(5-Phospho-D-ribosyl)-ATP => Phosphoribosyl-AMP. 1-(5-Phospho-D-ribosyl)-ATP + H2O <=> Phosphoribosyl-AMP + Diphosphate (R04035, EC 3.6.1.31). Catalysed by phosphoribosyl-AMP cyclohydrolase / phosphoribosyl-ATP pyrophosphohydrolase: EIO64_06405.
3. Phosphoribosyl-AMP => 5-(5-Phospho-D-ribosylaminoformimino)-1-(5-phosphoribosyl)-imidazole-4-carboxamide. Phosphoribosyl-AMP + H2O <=> 5-(5-Phospho-D-ribosylaminoformimino)-1-(5-phosphoribosyl)-imidazole-4-carboxamide (R04037, EC 3.5.4.19). Catalysed by phosphoribosyl-AMP cyclohydrolase / phosphoribosyl-ATP pyrophosphohydrolase: EIO64_06405.
4. 5-(5-Phospho-D-ribosylaminoformimino)-1-(5-phosphoribosyl)-imidazole-4-carboxamide <=> N-(5'-Phospho-D-1'-ribulosylformimino)-5-amino-1-(5''-phospho-D-ribosyl)-4-imidazolecarboxamide (R04640, EC 5.3.1.16). Catalysed by phosphoribosylformimino-5-aminoimidazole carboxamide ribotide isomerase: hisA (EIO64_06415).
5. N-(5'-Phospho-D-1'-ribulosylformimino)-5-amino-1-(5''-phospho-D-ribosyl)-4-imidazolecarboxamide => D-erythro-1-(Imidazol-4-yl)glycerol 3-phosphate. N-(5'-Phospho-D-1'-ribulosylformimino)-5-amino-1-(5''-phospho-D-ribosyl)-4-imidazolecarboxamide + L-Glutamine <=> D-erythro-1-(Imidazol-4-yl)glycerol 3-phosphate + 1-(5'-Phosphoribosyl)-5-amino-4-imidazolecarboxamide + L-Glutamate (R04558, EC 4.3.2.10). Catalysed by imidazole glycerol-phosphate synthase subunit HisF: hisF (EIO64_06410); imidazole glycerol-phosphate synthase subunit HisH: hisH (EIO64_06430).
6. D-erythro-1-(Imidazol-4-yl)glycerol 3-phosphate => 3-(Imidazol-4-yl)-2-oxopropyl phosphate. D-erythro-1-(Imidazol-4-yl)glycerol 3-phosphate <=> 3-(Imidazol-4-yl)-2-oxopropyl phosphate + H2O (R03457, EC 4.2.1.19). Catalysed by imidazoleglycerol-phosphate dehydratase: hisB (EIO64_06435).
7. 3-(Imidazol-4-yl)-2-oxopropyl phosphate => L-Histidinol phosphate. L-Histidinol phosphate + 2-Oxoglutarate <=> 3-(Imidazol-4-yl)-2-oxopropyl phosphate + L-Glutamate (R03243, EC 2.6.1.9). Catalysed by histidinol-phosphate aminotransferase: hisC (EIO64_06440).
8. L-Histidinol phosphate => L-Histidinol. L-Histidinol phosphate + H2O <=> L-Histidinol + Orthophosphate (R03013, EC 3.1.3.15). Catalysed by histidinol-phosphatase (PHP family): EIO64_06400.
9. L-Histidinol => L-Histidinal. Reaction R03012. No gene is listed for this step.
10. L-Histidinal => L-Histidine. Reaction R01163. No gene is listed for this step.

Lysine biosynthesis, acetyl-DAP pathway, aspartate => lysine (module M00525, partly present)
1. L-Aspartate => 4-Phospho-L-aspartate. Reaction R00480 (EIO64_17125), as in step 1 of module M00018.
2. 4-Phospho-L-aspartate => L-Aspartate 4-semialdehyde. Reaction R02291 (asd), as in step 2 of module M00018.
3. L-Aspartate 4-semialdehyde => (2S,4S)-4-Hydroxy-2,3,4,5-tetrahydrodipicolinate. L-Aspartate 4-semialdehyde + Pyruvate <=> (2S,4S)-4-Hydroxy-2,3,4,5-tetrahydrodipicolinate + H2O (R10147, EC 4.3.3.7). Catalysed by 4-hydroxy-tetrahydrodipicolinate synthase: dapA (EIO64_14610), dapA (EIO64_18165).
4. (2S,4S)-4-Hydroxy-2,3,4,5-tetrahydrodipicolinate => 2,3,4,5-Tetrahydrodipicolinate. 2,3,4,5-Tetrahydrodipicolinate + NAD+ + H2O <=> (2S,4S)-4-Hydroxy-2,3,4,5-tetrahydrodipicolinate + NADH + H+ (R04198, EC 1.17.1.8). Catalysed by 4-hydroxy-tetrahydrodipicolinate reductase: dapB (EIO64_14615). Alternatively: 2,3,4,5-Tetrahydrodipicolinate + NADP+ + H2O <=> (2S,4S)-4-Hydroxy-2,3,4,5-tetrahydrodipicolinate + NADPH + H+ (R04199, EC 1.17.1.8). Catalysed by 4-hydroxy-tetrahydrodipicolinate reductase: dapB.
5. 2,3,4,5-Tetrahydrodipicolinate => N-Acetyl-L-2-amino-6-oxopimelate. 2,3,4,5-Tetrahydrodipicolinate + Acetyl-CoA + H2O <=> N-Acetyl-L-2-amino-6-oxopimelate + CoA (R04364, EC 2.3.1.89). Catalysed by tetrahydrodipicolinate N-acetyltransferase: dapD (EIO64_14620).
6. N-Acetyl-L-2-amino-6-oxopimelate => N6-Acetyl-LL-2,6-diaminoheptanedioate. Reaction R04467. No gene is listed for this step.
7. N6-Acetyl-LL-2,6-diaminoheptanedioate => LL-2,6-Diaminoheptanedioate. Reaction R02733. No gene is listed for this step.
8. LL-2,6-Diaminoheptanedioate <=> meso-2,6-Diaminoheptanedioate (R02735, EC 5.1.1.7). Catalysed by diaminopimelate epimerase: dapF (EIO64_15310).
9. meso-2,6-Diaminoheptanedioate => L-Lysine. meso-2,6-Diaminoheptanedioate <=> L-Lysine + CO2 (R00451, EC 4.1.1.20). Catalysed by diaminopimelate decarboxylase: EIO64_00190.

Methionine biosynthesis, aspartate => homoserine => methionine (module M00017, partly present)
1. L-Aspartate => 4-Phospho-L-aspartate. Reaction R00480 (EIO64_17125), as in step 1 of module M00018.
2. 4-Phospho-L-aspartate => L-Aspartate 4-semialdehyde. Reaction R02291 (asd), as in step 2 of module M00018.
3. L-Aspartate 4-semialdehyde => L-Homoserine. Reaction R01773 (EIO64_16595, EIO64_17120), as in step 3 of module M00018. Alternatively: Reaction R01775 (EIO64_16595, EIO64_17120), as in step 3 of module M00018.
4. L-Homoserine => O-Succinyl-L-homoserine. Succinyl-CoA + L-Homoserine <=> CoA + O-Succinyl-L-homoserine (R01777, EC 2.3.1.46). Catalysed by homoserine O-succinyltransferase/O-acetyltransferase: metA (EIO64_12770).
5. O-Succinyl-L-homoserine => L-Cystathionine. Reaction R03260. No gene is listed for this step.
6. From the product of step 3: L-Homoserine => O-Phospho-L-homoserine. Reaction R01771 (thrH), as in step 4 of module M00018.
7. O-Phospho-L-homoserine => L-Cystathionine. Reaction R13363. No gene is listed for this step.
8. L-Cystathionine => L-Homocysteine. L-Cystathionine + H2O <=> L-Homocysteine + Ammonia + Pyruvate (R01286, EC 4.4.1.13). Catalysed by cysteine-S-conjugate beta-lyase: EIO64_01230, EIO64_02435.
9. L-Homocysteine => L-Methionine. Reaction R00946 or R04405. No gene is listed for this step.

Shikimate pathway, phosphoenolpyruvate + erythrose-4P => chorismate (module M00022, partly present)
1. Phosphoenolpyruvate + D-Erythrose 4-phosphate => 2-Dehydro-3-deoxy-D-arabino-heptonate 7-phosphate. Phosphoenolpyruvate + D-Erythrose 4-phosphate + H2O <=> 2-Dehydro-3-deoxy-D-arabino-heptonate 7-phosphate + Orthophosphate (R01826, EC 2.5.1.54). Catalysed by 3-deoxy-7-phosphoheptulonate synthase: aroF (EIO64_10790).
2. 2-Dehydro-3-deoxy-D-arabino-heptonate 7-phosphate => 3-Dehydroquinate. 2-Dehydro-3-deoxy-D-arabino-heptonate 7-phosphate <=> 3-Dehydroquinate + Orthophosphate (R03083, EC 4.2.3.4). Catalysed by 3-dehydroquinate synthase: aroB (EIO64_10800).
3. 3-Dehydroquinate => 3-Dehydroshikimate. 3-Dehydroquinate <=> 3-Dehydroshikimate + H2O (R03084, EC 4.2.1.10). Catalysed by 3-dehydroquinate dehydratase II: aroQ (EIO64_10825).
4. 3-Dehydroshikimate => Shikimate. Reaction R02413. No gene is listed for this step.
5. Shikimate => Shikimate 3-phosphate. Reaction R02412. No gene is listed for this step.
6. Shikimate 3-phosphate => 5-O-(1-Carboxyvinyl)-3-phosphoshikimate. Phosphoenolpyruvate + Shikimate 3-phosphate <=> Orthophosphate + 5-O-(1-Carboxyvinyl)-3-phosphoshikimate (R03460, EC 2.5.1.19). Catalysed by 3-phosphoshikimate 1-carboxyvinyltransferase: EIO64_10805.
7. 5-O-(1-Carboxyvinyl)-3-phosphoshikimate => Chorismate. 5-O-(1-Carboxyvinyl)-3-phosphoshikimate <=> Chorismate + Orthophosphate (R01714, EC 4.2.3.5). Catalysed by chorismate synthase: aroC (EIO64_10810).

Glycolysis, core module involving three-carbon compounds (module M00002, partly present)
1. Glycerone phosphate <=> D-Glyceraldehyde 3-phosphate. D-Glyceraldehyde 3-phosphate <=> Glycerone phosphate (R01015, EC 5.3.1.1). Catalysed by triosephosphate isomerase (TIM): tpiA (EIO64_11580).
2. D-Glyceraldehyde 3-phosphate <=> 3-Phospho-D-glyceroyl phosphate. D-Glyceraldehyde 3-phosphate + Orthophosphate + NAD+ <=> 3-Phospho-D-glyceroyl phosphate + NADH + H+ (R01061, EC 1.2.1.12). Catalysed by glyceraldehyde 3-phosphate dehydrogenase (phosphorylating): gap (EIO64_10645), gap (EIO64_11080).
3. 3-Phospho-D-glyceroyl phosphate <=> 3-Phospho-D-glycerate. ATP + 3-Phospho-D-glycerate <=> ADP + 3-Phospho-D-glyceroyl phosphate (R01512, EC 2.7.2.3). Catalysed by phosphoglycerate kinase: EIO64_11585.
4. 3-Phospho-D-glycerate <=> 2-Phospho-D-glycerate. Reaction R01518. No gene is listed for this step.
5. 2-Phospho-D-glycerate <=> Phosphoenolpyruvate. 2-Phospho-D-glycerate <=> Phosphoenolpyruvate + H2O (R00658, EC 4.2.1.11). Catalysed by enolase 1/2/3: eno (EIO64_09680).
6. Phosphoenolpyruvate => Pyruvate. ATP + Pyruvate <=> ADP + Phosphoenolpyruvate (R00200, EC 2.7.1.40). Catalysed by pyruvate kinase: pyk (EIO64_12865).

Phenylalanine biosynthesis, chorismate => phenylpyruvate => phenylalanine (module M00024, partly present)
1. Chorismate <=> Prephenate (R01715, EC 5.4.99.5). Catalysed by chorismate mutase: EIO64_17115; chorismate mutase / prephenate dehydratase: EIO64_10815.
2. Prephenate => Phenylpyruvate. Prephenate <=> Phenylpyruvate + H2O + CO2 (R01373, EC 4.2.1.51). Catalysed by chorismate mutase / prephenate dehydratase: EIO64_10815.
3. Phenylpyruvate => L-Phenylalanine. L-Phenylalanine + 2-Oxoglutarate <=> Phenylpyruvate + L-Glutamate (R00694, EC 2.6.1.1, 2.6.1.9). Catalysed by aspartate aminotransferase: EIO64_15825; histidinol-phosphate aminotransferase: hisC.

Tyrosine biosynthesis, chorismate => HPP => tyrosine (module M00025, partly present)
1. Chorismate => Prephenate. Reaction R01715 (EIO64_17115, EIO64_10815), as in step 1 of module M00024.
2. Prephenate => 3-(4-Hydroxyphenyl)pyruvate. Prephenate + NAD+ <=> 3-(4-Hydroxyphenyl)pyruvate + CO2 + NADH + H+ (R01728, EC 1.3.1.12). Catalysed by prephenate dehydrogenase: EIO64_10795.
3. 3-(4-Hydroxyphenyl)pyruvate => L-Tyrosine. L-Tyrosine + 2-Oxoglutarate <=> 3-(4-Hydroxyphenyl)pyruvate + L-Glutamate (R00734, EC 2.6.1.1, 2.6.1.9). Catalysed by aspartate aminotransferase: EIO64_15825; histidinol-phosphate aminotransferase: hisC.

Isoleucine biosynthesis, pyruvate => 2-oxobutanoate (module M00535, partly present)
1. Pyruvate => (R)-2-Methylmalate. Reaction R07399. No gene is listed for this step.
2. (R)-2-Methylmalate => 2-Methylmaleate. (R)-2-Methylmalate <=> 2-Methylmaleate + H2O (R03896, EC 4.2.1.35). Catalysed by 3-isopropylmalate/(R)-2-methylmalate dehydratase large subunit: leuC (EIO64_03725), EIO64_04570; 3-isopropylmalate/(R)-2-methylmalate dehydratase small subunit: leuD (EIO64_03720).
3. 2-Methylmaleate => D-erythro-3-Methylmalate. 2-Methylmaleate + H2O <=> D-erythro-3-Methylmalate (R03898, EC 4.2.1.35). Catalysed by 3-isopropylmalate/(R)-2-methylmalate dehydratase large subunit: leuC, EIO64_04570; 3-isopropylmalate/(R)-2-methylmalate dehydratase small subunit: leuD.
4. D-erythro-3-Methylmalate => 2-Oxobutanoate. 2-Oxobutanoate + CO2 + NADH + H+ <=> D-erythro-3-Methylmalate + NAD+ (R00994, EC 1.1.1.85). Catalysed by 3-isopropylmalate dehydrogenase: leuB (EIO64_03715).

Formaldehyde assimilation, ribulose monophosphate pathway (module M00345, partly present)
1. D-Ribulose 5-phosphate + Formaldehyde <=> D-arabino-Hex-3-ulose 6-phosphate. Reaction R05338. No gene is listed for this step.
2. D-arabino-Hex-3-ulose 6-phosphate <=> D-Fructose 6-phosphate. Reaction R05339. No gene is listed for this step.
3. D-Fructose 6-phosphate <=> D-Fructose 1,6-bisphosphate. ATP + D-Fructose 6-phosphate <=> ADP + D-Fructose 1,6-bisphosphate (R00756, EC 2.7.1.11). Catalysed by ATP-dependent phosphofructokinase / diphosphate-dependent phosphofructokinase: EIO64_00255.
4. D-Fructose 1,6-bisphosphate <=> D-Glyceraldehyde 3-phosphate. D-Fructose 1,6-bisphosphate <=> Glycerone phosphate + D-Glyceraldehyde 3-phosphate (R01068, EC 4.1.2.13). Catalysed by fructose-bisphosphate aldolase, class II: fba (EIO64_00250), EIO64_11185.

Citrate cycle, first carbon oxidation, oxaloacetate => 2-oxoglutarate (module M00010, partly present)
1. Oxaloacetate + Acetyl-CoA => Citrate. Citrate + CoA <=> Acetyl-CoA + H2O + Oxaloacetate (R00351, EC 2.3.3.5). Catalysed by 2-methylcitrate synthase: EIO64_09165.
2. Citrate => Isocitrate. Reaction R01325 then R01900 or R01324. No gene is listed for this step.
3. Isocitrate => 2-Oxoglutarate. Isocitrate + NADP+ <=> Oxalosuccinate + NADPH + H+ (R01899, EC 1.1.1.42). Catalysed by isocitrate dehydrogenase: EIO64_03345. Then: Oxalosuccinate <=> 2-Oxoglutarate + CO2 (R00268, EC 1.1.1.42). Catalysed by isocitrate dehydrogenase: EIO64_03345. Alternatively: Isocitrate + NADP+ <=> 2-Oxoglutarate + CO2 + NADPH + H+ (R00267, EC 1.1.1.42). Catalysed by isocitrate dehydrogenase: EIO64_03345.

Further reactions
- N-Succinyl-2-L-amino-6-oxoheptanedioate => N-Succinyl-LL-2,6-diaminoheptanedioate. N-Succinyl-LL-2,6-diaminoheptanedioate + 2-Oxoglutarate <=> N-Succinyl-2-L-amino-6-oxoheptanedioate + L-Glutamate (R04475, EC 2.6.1.17). Catalysed by acetylornithine/N-succinyldiaminopimelate aminotransferase: EIO64_12020.
- L-Threonine => 2-Oxobutanoate. L-Threonine <=> 2-Oxobutanoate + Ammonia (R00996, EC 4.3.1.19). Catalysed by threonine dehydratase: ilvA (EIO64_06640), EIO64_15480.
- L-Methionine => S-Adenosyl-L-methionine. Orthophosphate + Diphosphate + S-Adenosyl-L-methionine <=> ATP + L-Methionine + H2O (R00177, EC 2.5.1.6). Catalysed by S-adenosylmethionine synthetase: metK (EIO64_01575), metK (EIO64_05460).
- S-Adenosyl-L-homocysteine => S-Ribosyl-L-homocysteine. S-Adenosyl-L-homocysteine + H2O <=> S-Ribosyl-L-homocysteine + Adenine (R00194, EC 3.2.2.9). Catalysed by adenosylhomocysteine nucleosidase: mtnN (EIO64_01640).
- Indoleglycerol phosphate => L-Tryptophan. L-Serine + Indoleglycerol phosphate <=> L-Tryptophan + D-Glyceraldehyde 3-phosphate + H2O (R02722, EC 4.2.1.20). Catalysed by tryptophan synthase beta chain: EIO64_01680.
- L-Arogenate => L-Phenylalanine. L-Arogenate <=> L-Phenylalanine + H2O + CO2 (R00691, EC 4.2.1.51). Catalysed by chorismate mutase / prephenate dehydratase: EIO64_10815.
- D-Ribose 5-phosphate => 5-Phospho-alpha-D-ribose 1-diphosphate. ATP + D-Ribose 5-phosphate <=> AMP + 5-Phospho-alpha-D-ribose 1-diphosphate (R01049, EC 2.7.6.1). Catalysed by ribose-phosphate pyrophosphokinase: EIO64_11600.
- Pyruvate => Oxaloacetate. ATP + Pyruvate + HCO3- <=> ADP + Orthophosphate + Oxaloacetate (R00344, EC 6.4.1.1). Catalysed by pyruvate carboxylase: EIO64_06265.
- alpha-Isopropylmalate => (2R,3S)-3-Isopropylmalate. (2R,3S)-3-Isopropylmalate <=> alpha-Isopropylmalate (R10170, EC 4.2.1.33). Catalysed by 3-isopropylmalate/(R)-2-methylmalate dehydratase large subunit: leuC, EIO64_04570; 3-isopropylmalate/(R)-2-methylmalate dehydratase small subunit: leuD.
- (2R,3S)-3-Isopropylmalate => 4-Methyl-2-oxopentanoate. (2R,3S)-3-Isopropylmalate + NAD+ <=> 4-Methyl-2-oxopentanoate + CO2 + NADH + H+ (R10052, EC 1.1.1.85). Catalysed by 3-isopropylmalate dehydrogenase: leuB.
- L-Aspartate <=> Oxaloacetate. L-Aspartate + 2-Oxoglutarate <=> Oxaloacetate + L-Glutamate (R00355, EC 2.6.1.1). Catalysed by aspartate aminotransferase: EIO64_15825.
- L-Aspartate => L-Asparagine. ATP + L-Aspartate + Ammonia <=> AMP + Diphosphate + L-Asparagine (R00483, EC 6.3.1.1). Catalysed by aspartate--ammonia ligase: asnA (EIO64_17740).
- L-Aspartate => L-Asparagine. ATP + L-Aspartate + L-Glutamine + H2O <=> AMP + Diphosphate + L-Asparagine + L-Glutamate (R00578, EC 6.3.5.4). Catalysed by asparagine synthase (glutamine-hydrolysing): asnB (EIO64_14120), asnB (EIO64_15615).
- L-Glutamate => L-Glutamine. ATP + L-Glutamate + Ammonia <=> ADP + Orthophosphate + L-Glutamine (R00253, EC 6.3.1.2). Catalysed by glutamine synthetase: EIO64_15610.
- L-Glutamine => L-Glutamate. 2 L-Glutamate + NADP+ <=> L-Glutamine + 2-Oxoglutarate + NADPH + H+ (R00114, EC 1.4.1.13). Catalysed by glutamate synthase (NADPH) small chain: gltA (EIO64_17305).
- L-Threonine <=> Glycine. L-Threonine <=> Glycine + Acetaldehyde (R00751, EC 4.1.2.48). Catalysed by threonine aldolase: EIO64_00035.
- Glycine <=> L-Serine. 5,10-Methylenetetrahydrofolate + Glycine + H2O <=> Tetrahydrofolate + L-Serine (R00945, EC 2.1.2.1). Catalysed by glycine hydroxymethyltransferase: EIO64_00760.
- L-Serine => Pyruvate. L-Serine <=> Pyruvate + Ammonia (R00220, EC 4.3.1.17, 4.3.1.19). Catalysed by L-serine dehydratase: sdaAB (EIO64_15295), sdaAA (EIO64_15300); threonine dehydratase: ilvA, EIO64_15480.
- (S)-1-Pyrroline-5-carboxylate => L-Proline. L-Proline + NAD+ <=> (S)-1-Pyrroline-5-carboxylate + NADH + H+ (R01248, EC 1.5.1.2). Catalysed by pyrroline-5-carboxylate reductase: proC.
- O-Phospho-L-serine => L-Cysteine. O-Phospho-L-serine + Hydrogen sulfide <=> L-Cysteine + Orthophosphate (R07274, EC 2.5.1.47). Catalysed by cysteine synthase: EIO64_16365.
- L-Leucine <=> 4-Methyl-2-oxopentanoate. L-Leucine + 2-Oxoglutarate <=> 4-Methyl-2-oxopentanoate + L-Glutamate (R01090, EC 2.6.1.42). Catalysed by branched-chain amino acid aminotransferase: EIO64_10875.

Modules complete in this genome
- Serine biosynthesis, glycerate-3P => serine (M00020)
- Cysteine biosynthesis, serine => cysteine (M00021)
- Ornithine biosynthesis, glutamate => ornithine (M00028)
- PRPP biosynthesis, ribose-5P => PRPP (M00005)
- Pentose phosphate pathway, non-oxidative phase, fructose-6P => ribose-5P (M00007)
- Proline biosynthesis, glutamate => proline (M00015)
- Threonine biosynthesis, aspartate => homoserine => threonine (M00018)
- Arginine biosynthesis, ornithine => arginine (M00844)
